One subsystem of Mus musculus (SchroederLabWSU/ecMMU1868-TPS), a genome-scale metabolic model of Mus musculus: 78 reactions and 10 genes.

reaction | equation | compartment | EC | gene rule | PMID
Chondroitin sulfate A proteoglycan protease, lysosome (endosome) | Chondroitin Sulfate A (GalNac4S-Glca) Proteoglycan [lysosome] + H2O [lysosome] + 0.915963 prot_standard [cytoplasm] => Protein-Linked Serine Residue (Glycosaminoglycan Attachment Site) [lysosome] + Chondroitin Sulfate A (GalNac4S-Glca), Free Chain [lysosome] | several | - | - | -
Beta-N-acetylhexosaminidase A, lysosomal | Chondroitin Sulfate A (GalNac4S-Glca), Free Chain [lysosome] + 2 H2O [lysosome] + 6.32164 prot_Q3THQ0 [cytoplasm] => N-Acetyl-D-Galactosamine [lysosome] + Chondroitin Sulfate A (GalNac4S-Glca), Degradation Product 2 [lysosome] + H+ [lysosome] + Sulfate [lysosome] | several | - | Hexa | -
Beta-glucuronidase, lysosomal | Chondroitin Sulfate A (GalNac4S-Glca), Degradation Product 2 [lysosome] + H2O [lysosome] + 0.103049 prot_P12265 [cytoplasm] => Chondroitin Sulfate A (GalNac4S-Glca), Degradation Product 3 [lysosome] + D-Glucuronate [lysosome] | several | - | Gusb | -
N-acetylgalactosamine-4-sulfatase, lysosomal | Chondroitin Sulfate A (GalNac4S-Glca), Degradation Product 3 [lysosome] + H2O [lysosome] + 1.43949 prot_B2RWQ7 [cytoplasm] => Chondroitin Sulfate A (GalNac4S-Glca), Degradation Product 4 [lysosome] + H+ [lysosome] + Sulfate [lysosome] | several | - | Arsb | -
Beta-N-acetylhexosaminidase, lysosomal | Chondroitin Sulfate A (GalNac4S-Glca), Degradation Product 4 [lysosome] + H2O [lysosome] + 6.32164 prot_Q3THQ0 [cytoplasm] + 6.38221 prot_Q3TXR9 [cytoplasm] => N-Acetyl-D-Galactosamine [lysosome] + Chondroitin Sulfate A (GalNac4S-Glca), Degradation Product 5 [lysosome] | several | - | Hexa and Hexb | -
Degradation of proteoglycan linkage region, lysosomal | Chondroitin Sulfate A (GalNac4S-Glca), Degradation Product 5 [lysosome] + 4 H2O [lysosome] + 0.915963 prot_standard [cytoplasm] => 2 D-Galactose [lysosome] + D-Glucuronate [lysosome] + H+ [lysosome] + Sulfate [lysosome] + Aldehydo-D-Xylose [lysosome] | several | - | - | -
N-acetylgalactosamine-4-sulfatase, lysosomal (reversible) | Chondroitin Sulfate A (GalNac4S-Glca), Degradation Product 1 [lysosome] + H+ [lysosome] + 1.43949 prot_B2RWQ7 [cytoplasm] + Sulfate [lysosome] => Chondroitin Sulfate A (GalNac4S-Glca), Free Chain [lysosome] + H2O [lysosome] | several | - | Arsb | -
Beta-N-acetylhexosaminidase A, lysosomal | Chondroitin Sulfate A (GalNac4S-Glca), Free Chain [lysosome] + 2 H2O [lysosome] + 6.32164 prot_Q3THQ0 [cytoplasm] + 6.38221 prot_Q3TXR9 [cytoplasm] => N-Acetyl-D-Galactosamine [lysosome] + Chondroitin Sulfate A (GalNac4S-Glca), Degradation Product 2 [lysosome] + H+ [lysosome] + Sulfate [lysosome] | several | - | Hexa and Hexb | -
N-acetylgalactosamine-4-sulfatase, lysosomal (reversible) | Chondroitin Sulfate A (GalNac4S-Glca), Degradation Product 4 [lysosome] + H+ [lysosome] + 1.43949 prot_B2RWQ7 [cytoplasm] + Sulfate [lysosome] => Chondroitin Sulfate A (GalNac4S-Glca), Degradation Product 3 [lysosome] + H2O [lysosome] | several | - | Arsb | -
N-acetylgalactosamine-4-sulfatase, lysosomal (reversible) | Chondroitin Sulfate B / Dermatan Sulfate (Idoa2S-GalNac4S), Degradation Product 1 [lysosome] + H+ [lysosome] + 1.43949 prot_B2RWQ7 [cytoplasm] + Sulfate [lysosome] => Chondroitin Sulfate B / Dermatan Sulfate (Idoa2S-GalNac4S), Free Chain [lysosome] + H2O [lysosome] | several | - | Arsb | -
Beta-N-acetylhexosaminidase A, lysosomal | Chondroitin Sulfate B / Dermatan Sulfate (Idoa2S-GalNac4S), Free Chain [lysosome] + 2 H2O [lysosome] + 6.32164 prot_Q3THQ0 [cytoplasm] => N-Acetyl-D-Galactosamine [lysosome] + Chondroitin Sulfate B / Dermatan Sulfate (Idoa2S-GalNac4S), Degradation Product 2 [lysosome] + H+ [lysosome] + Sulfate [lysosome] | several | - | Hexa | -
Iduronate-2-sulfatase, lysosomal | Chondroitin Sulfate B / Dermatan Sulfate (Idoa2S-GalNac4S), Degradation Product 2 [lysosome] + H2O [lysosome] + 0.804456 prot_F6X9C5 [cytoplasm] => Chondroitin Sulfate B / Dermatan Sulfate (Idoa2S-GalNac4S), Degradation Product 3 [lysosome] + H+ [lysosome] + Sulfate [lysosome] | several | - | Ids | -
Alpha-L-iduronidase, lysosomal | Chondroitin Sulfate B / Dermatan Sulfate (Idoa2S-GalNac4S), Degradation Product 3 [lysosome] + H2O [lysosome] + 23.8467 prot_P48441 [cytoplasm] => Chondroitin Sulfate A (GalNac4S-Glca), Degradation Product 3 [lysosome] + L-Iduronate [lysosome] | several | - | Idua | -
N-acetylgalactosamine-4-sulfatase, lysosomal (reversible) | Chondroitin Sulfate E (GalNac4,6Dis-Glca), Degradation Product 1 [lysosome] + H+ [lysosome] + 1.43949 prot_B2RWQ7 [cytoplasm] + Sulfate [lysosome] => Chondroitin Sulfate E (GalNac4,6Dis-Glca), Free Chain [lysosome] + H2O [lysosome] | several | - | Arsb | -
Beta-N-acetylhexosaminidase A, lysosomal | Chondroitin Sulfate E (GalNac4,6Dis-Glca), Free Chain [lysosome] + 3 H2O [lysosome] + 6.32164 prot_Q3THQ0 [cytoplasm] => N-Acetyl-D-Galactosamine [lysosome] + Chondroitin Sulfate E (GalNac4,6Dis-Glca), Degradation Product 3 [lysosome] + 2 H+ [lysosome] + 2 Sulfate [lysosome] | several | - | Hexa | -
Beta-glucuronidase, lysosomal | Chondroitin Sulfate E (GalNac4,6Dis-Glca), Degradation Product 3 [lysosome] + H2O [lysosome] + 0.103049 prot_P12265 [cytoplasm] => Chondroitin Sulfate E (GalNac4,6Dis-Glca), Degradation Product 4 [lysosome] + D-Glucuronate [lysosome] | several | - | Gusb | -
Beta-N-acetylhexosaminidase A, lysosomal | Chondroitin Sulfate E (GalNac4,6Dis-Glca), Degradation Product 4 [lysosome] + 3 H2O [lysosome] + 6.32164 prot_Q3THQ0 [cytoplasm] => N-Acetyl-D-Galactosamine [lysosome] + Chondroitin Sulfate E (GalNac4,6Dis-Glca), Degradation Product 7 [lysosome] + 2 H+ [lysosome] + 2 Sulfate [lysosome] | several | - | Hexa | -
Degradation of proteoglycan linkage region, lysosomal | Chondroitin Sulfate E (GalNac4,6Dis-Glca), Degradation Product 7 [lysosome] + 5 H2O [lysosome] + 0.915963 prot_standard [cytoplasm] => 2 D-Galactose [lysosome] + D-Glucuronate [lysosome] + 2 H+ [lysosome] + 2 Sulfate [lysosome] + Aldehydo-D-Xylose [lysosome] | several | - | - | -
N-acetylgalactosamine-4-sulfatase, lysosomal (reversible) | Chondroitin Sulfate E (GalNac4,6Dis-Glca), Degradation Product 5 [lysosome] + H+ [lysosome] + 1.43949 prot_B2RWQ7 [cytoplasm] + Sulfate [lysosome] => Chondroitin Sulfate E (GalNac4,6Dis-Glca), Degradation Product 4 [lysosome] + H2O [lysosome] | several | - | Arsb | -
Beta-N-acetylhexosaminidase A, lysosomal | Chondroitin Sulfate E (GalNac4,6Dis-Glca), Degradation Product 4 [lysosome] + 3 H2O [lysosome] + 6.32164 prot_Q3THQ0 [cytoplasm] + 6.38221 prot_Q3TXR9 [cytoplasm] => N-Acetyl-D-Galactosamine [lysosome] + Chondroitin Sulfate E (GalNac4,6Dis-Glca), Degradation Product 7 [lysosome] + 2 H+ [lysosome] + 2 Sulfate [lysosome] | several | - | Hexa and Hexb | -
N-acetylgalactosamine-6-sulfatase, lysosomal (reversible) | Chondroitin Sulfate C (GalNac6S-Glca), Degradation Product 1 [lysosome] + H+ [lysosome] + 0.00373726 prot_A2A5J8 [cytoplasm] + 0.00697039 prot_O35657 [cytoplasm] + 0.0114302 prot_Q3TAW7 [cytoplasm] + 0.00901535 prot_Q571E4 [cytoplasm] + Sulfate [lysosome] => Chondroitin Sulfate C (GalNac6S-Glca), Free Chain [lysosome] + H2O [lysosome] | several | - | Ctsa and Glb1 and Galns and Neu1 | -
Beta-N-acetylhexosaminidase A, lysosomal | Chondroitin Sulfate C (GalNac6S-Glca), Free Chain [lysosome] + 2 H2O [lysosome] + 6.32164 prot_Q3THQ0 [cytoplasm] => N-Acetyl-D-Galactosamine [lysosome] + Chondroitin Sulfate C (GalNac6S-Glca), Degradation Product 2 [lysosome] + H+ [lysosome] + Sulfate [lysosome] | several | - | Hexa | -
Beta-glucuronidase, lysosomal | Chondroitin Sulfate C (GalNac6S-Glca), Degradation Product 2 [lysosome] + H2O [lysosome] + 0.103049 prot_P12265 [cytoplasm] => Chondroitin Sulfate C (GalNac6S-Glca), Degradation Product 3 [lysosome] + D-Glucuronate [lysosome] | several | - | Gusb | -
Beta-N-acetylhexosaminidase A, lysosomal | Chondroitin Sulfate C (GalNac6S-Glca), Degradation Product 3 [lysosome] + 2 H2O [lysosome] + 6.32164 prot_Q3THQ0 [cytoplasm] => N-Acetyl-D-Galactosamine [lysosome] + Chondroitin Sulfate C (GalNac6S-Glca), Degradation Product 5 [lysosome] + H+ [lysosome] + Sulfate [lysosome] | several | - | Hexa | -
Degradation of proteoglycan linkage region, lysosomal | Chondroitin Sulfate C (GalNac6S-Glca), Degradation Product 5 [lysosome] + 4 H2O [lysosome] + 0.915963 prot_standard [cytoplasm] => 2 D-Galactose [lysosome] + D-Glucuronate [lysosome] + H+ [lysosome] + Sulfate [lysosome] + Aldehydo-D-Xylose [lysosome] | several | - | - | -
N-acetylgalactosamine-6-sulfatase, lysosomal (reversible) | Chondroitin Sulfate C (GalNac6S-Glca), Degradation Product 4 [lysosome] + H+ [lysosome] + 0.00373726 prot_A2A5J8 [cytoplasm] + 0.00697039 prot_O35657 [cytoplasm] + 0.0114302 prot_Q3TAW7 [cytoplasm] + 0.00901535 prot_Q571E4 [cytoplasm] + Sulfate [lysosome] => Chondroitin Sulfate C (GalNac6S-Glca), Degradation Product 3 [lysosome] + H2O [lysosome] | several | - | Ctsa and Glb1 and Galns and Neu1 | -
Beta-N-acetylhexosaminidase A, lysosomal | Chondroitin Sulfate C (GalNac6S-Glca), Degradation Product 3 [lysosome] + 2 H2O [lysosome] + 6.32164 prot_Q3THQ0 [cytoplasm] + 6.38221 prot_Q3TXR9 [cytoplasm] => N-Acetyl-D-Galactosamine [lysosome] + Chondroitin Sulfate C (GalNac6S-Glca), Degradation Product 5 [lysosome] + H+ [lysosome] + Sulfate [lysosome] | several | - | Hexa and Hexb | -
N-acetylgalactosamine-6-sulfatase, lysosomal (reversible) | Chondroitin Sulfate D (GlcNac6S-Glca2S), Degradation Product 1 [lysosome] + H+ [lysosome] + 0.00373726 prot_A2A5J8 [cytoplasm] + 0.00697039 prot_O35657 [cytoplasm] + 0.0114302 prot_Q3TAW7 [cytoplasm] + 0.00901535 prot_Q571E4 [cytoplasm] + Sulfate [lysosome] => Chondroitin Sulfate D (GlcNac6S-Glca2S), Free Chain [lysosome] + H2O [lysosome] | several | - | Ctsa and Glb1 and Galns and Neu1 | -
Beta-N-acetylhexosaminidase A, lysosomal | Chondroitin Sulfate D (GlcNac6S-Glca2S), Free Chain [lysosome] + 2 H2O [lysosome] + 6.32164 prot_Q3THQ0 [cytoplasm] => N-Acetyl-D-Galactosamine [lysosome] + Chondroitin Sulfate D (GlcNac6S-Glca2S), Degradation Product 2 [lysosome] + H+ [lysosome] + Sulfate [lysosome] | several | - | Hexa | -
Glucuronate-2-sulfatase, lysosomal | Chondroitin Sulfate D (GlcNac6S-Glca2S), Degradation Product 2 [lysosome] + H2O [lysosome] + 0.915963 prot_standard [cytoplasm] => Chondroitin Sulfate D (GlcNac6S-Glca2S), Degradation Product 3 [lysosome] + H+ [lysosome] + Sulfate [lysosome] | several | - | - | -
Beta-glucuronidase, lysosomal | Chondroitin Sulfate D (GlcNac6S-Glca2S), Degradation Product 3 [lysosome] + H2O [lysosome] + 0.103049 prot_P12265 [cytoplasm] => Chondroitin Sulfate D (GlcNac6S-Glca2S), Degradation Product 4 [lysosome] + D-Glucuronate [lysosome] | several | - | Gusb | -
Beta-N-acetylhexosaminidase A, lysosomal | Chondroitin Sulfate D (GlcNac6S-Glca2S), Degradation Product 4 [lysosome] + 2 H2O [lysosome] + 6.32164 prot_Q3THQ0 [cytoplasm] => N-Acetyl-D-Galactosamine [lysosome] + Chondroitin Sulfate D (GlcNac6S-Glca2S), Degradation Product 6 [lysosome] + H+ [lysosome] + Sulfate [lysosome] | several | - | Hexa | -
Glucuronate-2-sulfatase, lysosomal | Chondroitin Sulfate D (GlcNac6S-Glca2S), Degradation Product 6 [lysosome] + H2O [lysosome] + 0.915963 prot_standard [cytoplasm] => Chondroitin Sulfate C (GalNac6S-Glca), Degradation Product 5 [lysosome] + H+ [lysosome] + Sulfate [lysosome] | several | - | - | -
N-acetylgalactosamine-6-sulfatase, lysosomal (reversible) | Chondroitin Sulfate D (GlcNac6S-Glca2S), Degradation Product 5 [lysosome] + H+ [lysosome] + 0.00373726 prot_A2A5J8 [cytoplasm] + 0.00697039 prot_O35657 [cytoplasm] + 0.0114302 prot_Q3TAW7 [cytoplasm] + 0.00901535 prot_Q571E4 [cytoplasm] + Sulfate [lysosome] => Chondroitin Sulfate D (GlcNac6S-Glca2S), Degradation Product 4 [lysosome] + H2O [lysosome] | several | - | Ctsa and Glb1 and Galns and Neu1 | -
Beta-N-acetylhexosaminidase A, lysosomal | Chondroitin Sulfate D (GlcNac6S-Glca2S), Degradation Product 4 [lysosome] + 2 H2O [lysosome] + 6.32164 prot_Q3THQ0 [cytoplasm] + 6.38221 prot_Q3TXR9 [cytoplasm] => N-Acetyl-D-Galactosamine [lysosome] + Chondroitin Sulfate D (GlcNac6S-Glca2S), Degradation Product 6 [lysosome] + H+ [lysosome] + Sulfate [lysosome] | several | - | Hexa and Hexb | -
N-acetylgalactosamine-6-sulfatase, lysosomal (reversible) | Chondroitin Sulfate E (GalNac4,6Dis-Glca), Degradation Product 2 [lysosome] + H+ [lysosome] + 0.00373726 prot_A2A5J8 [cytoplasm] + 0.00697039 prot_O35657 [cytoplasm] + 0.0114302 prot_Q3TAW7 [cytoplasm] + 0.00901535 prot_Q571E4 [cytoplasm] + Sulfate [lysosome] => Chondroitin Sulfate E (GalNac4,6Dis-Glca), Degradation Product 1 [lysosome] + H2O [lysosome] | several | - | Ctsa and Glb1 and Galns and Neu1 | -
N-acetylgalactosamine-6-sulfatase, lysosomal | Chondroitin Sulfate E (GalNac4,6Dis-Glca), Degradation Product 1 [lysosome] + H2O [lysosome] + 0.00373726 prot_A2A5J8 [cytoplasm] + 0.00697039 prot_O35657 [cytoplasm] + 0.0114302 prot_Q3TAW7 [cytoplasm] + 0.00901535 prot_Q571E4 [cytoplasm] => Chondroitin Sulfate E (GalNac4,6Dis-Glca), Degradation Product 2 [lysosome] + H+ [lysosome] + Sulfate [lysosome] | several | - | Ctsa and Glb1 and Galns and Neu1 | -
Beta-N-acetylhexosaminidase, lysosomal | Chondroitin Sulfate E (GalNac4,6Dis-Glca), Degradation Product 2 [lysosome] + H2O [lysosome] + 6.32164 prot_Q3THQ0 [cytoplasm] + 6.38221 prot_Q3TXR9 [cytoplasm] => N-Acetyl-D-Galactosamine [lysosome] + Chondroitin Sulfate E (GalNac4,6Dis-Glca), Degradation Product 3 [lysosome] | several | - | Hexa and Hexb | -
Beta-N-acetylhexosaminidase, lysosomal | Chondroitin Sulfate E (GalNac4,6Dis-Glca), Degradation Product 2 [lysosome] + H2O [lysosome] + 6.32164 prot_Q3THQ0 [cytoplasm] => N-Acetyl-D-Galactosamine [lysosome] + Chondroitin Sulfate E (GalNac4,6Dis-Glca), Degradation Product 3 [lysosome] | several | - | Hexa | -
Beta-N-acetylhexosaminidase, lysosomal | Chondroitin Sulfate E (GalNac4,6Dis-Glca), Degradation Product 2 [lysosome] + H2O [lysosome] + 6.38221 prot_Q3TXR9 [cytoplasm] => N-Acetyl-D-Galactosamine [lysosome] + Chondroitin Sulfate E (GalNac4,6Dis-Glca), Degradation Product 3 [lysosome] | several | - | Hexb | -
N-acetylgalactosamine-6-sulfatase, lysosomal (reversible) | Chondroitin Sulfate E (GalNac4,6Dis-Glca), Degradation Product 6 [lysosome] + H+ [lysosome] + 0.00373726 prot_A2A5J8 [cytoplasm] + 0.00697039 prot_O35657 [cytoplasm] + 0.0114302 prot_Q3TAW7 [cytoplasm] + 0.00901535 prot_Q571E4 [cytoplasm] + Sulfate [lysosome] => Chondroitin Sulfate E (GalNac4,6Dis-Glca), Degradation Product 5 [lysosome] + H2O [lysosome] | several | - | Ctsa and Glb1 and Galns and Neu1 | -
N-acetylgalactosamine-6-sulfatase, lysosomal | Chondroitin Sulfate E (GalNac4,6Dis-Glca), Degradation Product 5 [lysosome] + H2O [lysosome] + 0.00373726 prot_A2A5J8 [cytoplasm] + 0.00697039 prot_O35657 [cytoplasm] + 0.0114302 prot_Q3TAW7 [cytoplasm] + 0.00901535 prot_Q571E4 [cytoplasm] => Chondroitin Sulfate E (GalNac4,6Dis-Glca), Degradation Product 6 [lysosome] + H+ [lysosome] + Sulfate [lysosome] | several | - | Ctsa and Glb1 and Galns and Neu1 | -
Beta-N-acetylhexosaminidase, lysosomal | Chondroitin Sulfate E (GalNac4,6Dis-Glca), Degradation Product 6 [lysosome] + H2O [lysosome] + 6.32164 prot_Q3THQ0 [cytoplasm] + 6.38221 prot_Q3TXR9 [cytoplasm] => N-Acetyl-D-Galactosamine [lysosome] + Chondroitin Sulfate E (GalNac4,6Dis-Glca), Degradation Product 7 [lysosome] | several | - | Hexa and Hexb | -
Beta-N-acetylhexosaminidase, lysosomal | Chondroitin Sulfate E (GalNac4,6Dis-Glca), Degradation Product 6 [lysosome] + H2O [lysosome] + 6.32164 prot_Q3THQ0 [cytoplasm] => N-Acetyl-D-Galactosamine [lysosome] + Chondroitin Sulfate E (GalNac4,6Dis-Glca), Degradation Product 7 [lysosome] | several | - | Hexa | -
Beta-N-acetylhexosaminidase, lysosomal | Chondroitin Sulfate E (GalNac4,6Dis-Glca), Degradation Product 6 [lysosome] + H2O [lysosome] + 6.38221 prot_Q3TXR9 [cytoplasm] => N-Acetyl-D-Galactosamine [lysosome] + Chondroitin Sulfate E (GalNac4,6Dis-Glca), Degradation Product 7 [lysosome] | several | - | Hexb | -
N-acetylgalactosamine-6-sulfatase, lysosomal | Chondroitin Sulfate D (GlcNac6S-Glca2S), Degradation Product 4 [lysosome] + H2O [lysosome] + 0.00373726 prot_A2A5J8 [cytoplasm] + 0.00697039 prot_O35657 [cytoplasm] + 0.0114302 prot_Q3TAW7 [cytoplasm] + 0.00901535 prot_Q571E4 [cytoplasm] => Chondroitin Sulfate D (GlcNac6S-Glca2S), Degradation Product 5 [lysosome] + H+ [lysosome] + Sulfate [lysosome] | several | - | Ctsa and Glb1 and Galns and Neu1 | -
Beta-N-acetylhexosaminidase, lysosomal | Chondroitin Sulfate D (GlcNac6S-Glca2S), Degradation Product 5 [lysosome] + H2O [lysosome] + 6.32164 prot_Q3THQ0 [cytoplasm] + 6.38221 prot_Q3TXR9 [cytoplasm] => N-Acetyl-D-Galactosamine [lysosome] + Chondroitin Sulfate D (GlcNac6S-Glca2S), Degradation Product 6 [lysosome] | several | - | Hexa and Hexb | -
Beta-N-acetylhexosaminidase, lysosomal | Chondroitin Sulfate D (GlcNac6S-Glca2S), Degradation Product 5 [lysosome] + H2O [lysosome] + 6.32164 prot_Q3THQ0 [cytoplasm] => N-Acetyl-D-Galactosamine [lysosome] + Chondroitin Sulfate D (GlcNac6S-Glca2S), Degradation Product 6 [lysosome] | several | - | Hexa | -
Beta-N-acetylhexosaminidase, lysosomal | Chondroitin Sulfate D (GlcNac6S-Glca2S), Degradation Product 5 [lysosome] + H2O [lysosome] + 6.38221 prot_Q3TXR9 [cytoplasm] => N-Acetyl-D-Galactosamine [lysosome] + Chondroitin Sulfate D (GlcNac6S-Glca2S), Degradation Product 6 [lysosome] | several | - | Hexb | -
Beta-N-acetylhexosaminidase A, lysosomal | Chondroitin Sulfate D (GlcNac6S-Glca2S), Free Chain [lysosome] + 2 H2O [lysosome] + 6.32164 prot_Q3THQ0 [cytoplasm] + 6.38221 prot_Q3TXR9 [cytoplasm] => N-Acetyl-D-Galactosamine [lysosome] + Chondroitin Sulfate D (GlcNac6S-Glca2S), Degradation Product 2 [lysosome] + H+ [lysosome] + Sulfate [lysosome] | several | - | Hexa and Hexb | -
N-acetylgalactosamine-6-sulfatase, lysosomal | Chondroitin Sulfate D (GlcNac6S-Glca2S), Free Chain [lysosome] + H2O [lysosome] + 0.00373726 prot_A2A5J8 [cytoplasm] + 0.00697039 prot_O35657 [cytoplasm] + 0.0114302 prot_Q3TAW7 [cytoplasm] + 0.00901535 prot_Q571E4 [cytoplasm] => Chondroitin Sulfate D (GlcNac6S-Glca2S), Degradation Product 1 [lysosome] + H+ [lysosome] + Sulfate [lysosome] | several | - | Ctsa and Glb1 and Galns and Neu1 | -
Beta-N-acetylhexosaminidase, lysosomal | Chondroitin Sulfate D (GlcNac6S-Glca2S), Degradation Product 1 [lysosome] + H2O [lysosome] + 6.32164 prot_Q3THQ0 [cytoplasm] + 6.38221 prot_Q3TXR9 [cytoplasm] => N-Acetyl-D-Galactosamine [lysosome] + Chondroitin Sulfate D (GlcNac6S-Glca2S), Degradation Product 2 [lysosome] | several | - | Hexa and Hexb | -
Beta-N-acetylhexosaminidase, lysosomal | Chondroitin Sulfate D (GlcNac6S-Glca2S), Degradation Product 1 [lysosome] + H2O [lysosome] + 6.32164 prot_Q3THQ0 [cytoplasm] => N-Acetyl-D-Galactosamine [lysosome] + Chondroitin Sulfate D (GlcNac6S-Glca2S), Degradation Product 2 [lysosome] | several | - | Hexa | -
Beta-N-acetylhexosaminidase, lysosomal | Chondroitin Sulfate D (GlcNac6S-Glca2S), Degradation Product 1 [lysosome] + H2O [lysosome] + 6.38221 prot_Q3TXR9 [cytoplasm] => N-Acetyl-D-Galactosamine [lysosome] + Chondroitin Sulfate D (GlcNac6S-Glca2S), Degradation Product 2 [lysosome] | several | - | Hexb | -
N-acetylgalactosamine-6-sulfatase, lysosomal | Chondroitin Sulfate C (GalNac6S-Glca), Degradation Product 3 [lysosome] + H2O [lysosome] + 0.00373726 prot_A2A5J8 [cytoplasm] + 0.00697039 prot_O35657 [cytoplasm] + 0.0114302 prot_Q3TAW7 [cytoplasm] + 0.00901535 prot_Q571E4 [cytoplasm] => Chondroitin Sulfate C (GalNac6S-Glca), Degradation Product 4 [lysosome] + H+ [lysosome] + Sulfate [lysosome] | several | - | Ctsa and Glb1 and Galns and Neu1 | -
Beta-N-acetylhexosaminidase, lysosomal | Chondroitin Sulfate C (GalNac6S-Glca), Degradation Product 4 [lysosome] + H2O [lysosome] + 6.32164 prot_Q3THQ0 [cytoplasm] => N-Acetyl-D-Galactosamine [lysosome] + Chondroitin Sulfate C (GalNac6S-Glca), Degradation Product 5 [lysosome] | several | - | Hexa | -
Beta-N-acetylhexosaminidase, lysosomal | Chondroitin Sulfate C (GalNac6S-Glca), Degradation Product 4 [lysosome] + H2O [lysosome] + 6.32164 prot_Q3THQ0 [cytoplasm] + 6.38221 prot_Q3TXR9 [cytoplasm] => N-Acetyl-D-Galactosamine [lysosome] + Chondroitin Sulfate C (GalNac6S-Glca), Degradation Product 5 [lysosome] | several | - | Hexa and Hexb | -
Beta-N-acetylhexosaminidase A, lysosomal | Chondroitin Sulfate C (GalNac6S-Glca), Free Chain [lysosome] + 2 H2O [lysosome] + 6.32164 prot_Q3THQ0 [cytoplasm] + 6.38221 prot_Q3TXR9 [cytoplasm] => N-Acetyl-D-Galactosamine [lysosome] + Chondroitin Sulfate C (GalNac6S-Glca), Degradation Product 2 [lysosome] + H+ [lysosome] + Sulfate [lysosome] | several | - | Hexa and Hexb | -
N-acetylgalactosamine-6-sulfatase, lysosomal | Chondroitin Sulfate C (GalNac6S-Glca), Free Chain [lysosome] + H2O [lysosome] + 0.00373726 prot_A2A5J8 [cytoplasm] + 0.00697039 prot_O35657 [cytoplasm] + 0.0114302 prot_Q3TAW7 [cytoplasm] + 0.00901535 prot_Q571E4 [cytoplasm] => Chondroitin Sulfate C (GalNac6S-Glca), Degradation Product 1 [lysosome] + H+ [lysosome] + Sulfate [lysosome] | several | - | Ctsa and Glb1 and Galns and Neu1 | -
Beta-N-acetylhexosaminidase, lysosomal | Chondroitin Sulfate C (GalNac6S-Glca), Degradation Product 1 [lysosome] + H2O [lysosome] + 6.32164 prot_Q3THQ0 [cytoplasm] => N-Acetyl-D-Galactosamine [lysosome] + Chondroitin Sulfate C (GalNac6S-Glca), Degradation Product 2 [lysosome] | several | - | Hexa | -
Beta-N-acetylhexosaminidase, lysosomal | Chondroitin Sulfate C (GalNac6S-Glca), Degradation Product 1 [lysosome] + H2O [lysosome] + 6.32164 prot_Q3THQ0 [cytoplasm] + 6.38221 prot_Q3TXR9 [cytoplasm] => N-Acetyl-D-Galactosamine [lysosome] + Chondroitin Sulfate C (GalNac6S-Glca), Degradation Product 2 [lysosome] | several | - | Hexa and Hexb | -
N-acetylgalactosamine-4-sulfatase, lysosomal | Chondroitin Sulfate E (GalNac4,6Dis-Glca), Degradation Product 4 [lysosome] + H2O [lysosome] + 1.43949 prot_B2RWQ7 [cytoplasm] => Chondroitin Sulfate E (GalNac4,6Dis-Glca), Degradation Product 5 [lysosome] + H+ [lysosome] + Sulfate [lysosome] | several | - | Arsb | -
Beta-N-acetylhexosaminidase A, lysosomal | Chondroitin Sulfate E (GalNac4,6Dis-Glca), Free Chain [lysosome] + 3 H2O [lysosome] + 6.32164 prot_Q3THQ0 [cytoplasm] + 6.38221 prot_Q3TXR9 [cytoplasm] => N-Acetyl-D-Galactosamine [lysosome] + Chondroitin Sulfate E (GalNac4,6Dis-Glca), Degradation Product 3 [lysosome] + 2 H+ [lysosome] + 2 Sulfate [lysosome] | several | - | Hexa and Hexb | -
N-acetylgalactosamine-4-sulfatase, lysosomal | Chondroitin Sulfate E (GalNac4,6Dis-Glca), Free Chain [lysosome] + H2O [lysosome] + 1.43949 prot_B2RWQ7 [cytoplasm] => Chondroitin Sulfate E (GalNac4,6Dis-Glca), Degradation Product 1 [lysosome] + H+ [lysosome] + Sulfate [lysosome] | several | - | Arsb | -
Beta-N-acetylhexosaminidase A, lysosomal | Chondroitin Sulfate B / Dermatan Sulfate (Idoa2S-GalNac4S), Free Chain [lysosome] + 2 H2O [lysosome] + 6.32164 prot_Q3THQ0 [cytoplasm] + 6.38221 prot_Q3TXR9 [cytoplasm] => N-Acetyl-D-Galactosamine [lysosome] + Chondroitin Sulfate B / Dermatan Sulfate (Idoa2S-GalNac4S), Degradation Product 2 [lysosome] + H+ [lysosome] + Sulfate [lysosome] | several | - | Hexa and Hexb | -
N-acetylgalactosamine-4-sulfatase, lysosomal | Chondroitin Sulfate B / Dermatan Sulfate (Idoa2S-GalNac4S), Free Chain [lysosome] + H2O [lysosome] + 1.43949 prot_B2RWQ7 [cytoplasm] => Chondroitin Sulfate B / Dermatan Sulfate (Idoa2S-GalNac4S), Degradation Product 1 [lysosome] + H+ [lysosome] + Sulfate [lysosome] | several | - | Arsb | -
Beta-N-acetylhexosaminidase, lysosomal | Chondroitin Sulfate B / Dermatan Sulfate (Idoa2S-GalNac4S), Degradation Product 1 [lysosome] + H2O [lysosome] + 6.32164 prot_Q3THQ0 [cytoplasm] => N-Acetyl-D-Galactosamine [lysosome] + Chondroitin Sulfate B / Dermatan Sulfate (Idoa2S-GalNac4S), Degradation Product 2 [lysosome] | several | - | Hexa | -
Beta-N-acetylhexosaminidase, lysosomal | Chondroitin Sulfate B / Dermatan Sulfate (Idoa2S-GalNac4S), Degradation Product 1 [lysosome] + H2O [lysosome] + 6.32164 prot_Q3THQ0 [cytoplasm] + 6.38221 prot_Q3TXR9 [cytoplasm] => N-Acetyl-D-Galactosamine [lysosome] + Chondroitin Sulfate B / Dermatan Sulfate (Idoa2S-GalNac4S), Degradation Product 2 [lysosome] | several | - | Hexa and Hexb | -
N-acetylgalactosamine-4-sulfatase, lysosomal | Chondroitin Sulfate A (GalNac4S-Glca), Free Chain [lysosome] + H2O [lysosome] + 1.43949 prot_B2RWQ7 [cytoplasm] => Chondroitin Sulfate A (GalNac4S-Glca), Degradation Product 1 [lysosome] + H+ [lysosome] + Sulfate [lysosome] | several | - | Arsb | -
Beta-N-acetylhexosaminidase, lysosomal | Chondroitin Sulfate A (GalNac4S-Glca), Degradation Product 1 [lysosome] + H2O [lysosome] + 6.32164 prot_Q3THQ0 [cytoplasm] + 6.38221 prot_Q3TXR9 [cytoplasm] => N-Acetyl-D-Galactosamine [lysosome] + Chondroitin Sulfate A (GalNac4S-Glca), Degradation Product 2 [lysosome] | several | - | Hexa and Hexb | -
Beta-N-acetylhexosaminidase, lysosomal | Chondroitin Sulfate A (GalNac4S-Glca), Degradation Product 1 [lysosome] + H2O [lysosome] + 6.32164 prot_Q3THQ0 [cytoplasm] => N-Acetyl-D-Galactosamine [lysosome] + Chondroitin Sulfate A (GalNac4S-Glca), Degradation Product 2 [lysosome] | several | - | Hexa | -
Beta-N-acetylhexosaminidase, lysosomal | Chondroitin Sulfate A (GalNac4S-Glca), Degradation Product 1 [lysosome] + H2O [lysosome] + 6.38221 prot_Q3TXR9 [cytoplasm] => N-Acetyl-D-Galactosamine [lysosome] + Chondroitin Sulfate A (GalNac4S-Glca), Degradation Product 2 [lysosome] | several | - | Hexb | -
Beta-N-acetylhexosaminidase, lysosomal | Chondroitin Sulfate A (GalNac4S-Glca), Degradation Product 4 [lysosome] + H2O [lysosome] + 6.32164 prot_Q3THQ0 [cytoplasm] => N-Acetyl-D-Galactosamine [lysosome] + Chondroitin Sulfate A (GalNac4S-Glca), Degradation Product 5 [lysosome] | several | - | Hexa | -
Beta-N-acetylhexosaminidase, lysosomal | Chondroitin Sulfate A (GalNac4S-Glca), Degradation Product 4 [lysosome] + H2O [lysosome] + 6.38221 prot_Q3TXR9 [cytoplasm] => N-Acetyl-D-Galactosamine [lysosome] + Chondroitin Sulfate A (GalNac4S-Glca), Degradation Product 5 [lysosome] | several | - | Hexb | -
Chondroitin sulfate B proteoglycan protease, lysosome (endosome) | Chondroitin Sulfate B / Dermatan Sulfate (Idoa2S-GalNac4S) Proteoglycan [lysosome] + H2O [lysosome] + 0.915963 prot_standard [cytoplasm] => Protein-Linked Serine Residue (Glycosaminoglycan Attachment Site) [lysosome] + Chondroitin Sulfate B / Dermatan Sulfate (Idoa2S-GalNac4S), Free Chain [lysosome] | several | - | - | -
Chondroitin sulfate C proteoglycan protease, lysosome (endosome) | Chondroitin Sulfate C (GalNac6S-Glca) Proteoglycan [lysosome] + H2O [lysosome] + 0.915963 prot_standard [cytoplasm] => Protein-Linked Serine Residue (Glycosaminoglycan Attachment Site) [lysosome] + Chondroitin Sulfate C (GalNac6S-Glca), Free Chain [lysosome] | several | - | - | -
Chondroitin sulfate D proteoglycan protease, lysosome (endosome) | Chondroitin Sulfate D (GlcNac6S-Glca2S) Proteoglycan [lysosome] + H2O [lysosome] + 0.915963 prot_standard [cytoplasm] => Protein-Linked Serine Residue (Glycosaminoglycan Attachment Site) [lysosome] + Chondroitin Sulfate D (GlcNac6S-Glca2S), Free Chain [lysosome] | several | - | - | -
Chondroitin sulfate E proteoglycan protease, lysosome (endosome) | Chondroitin Sulfate E (GalNac4,6Dis-Glca) Proteoglycan [lysosome] + H2O [lysosome] + 0.915963 prot_standard [cytoplasm] => Protein-Linked Serine Residue (Glycosaminoglycan Attachment Site) [lysosome] + Chondroitin Sulfate E (GalNac4,6Dis-Glca), Free Chain [lysosome] | several | - | - | -

Genes: Gusb, Idua, Hexa, Hexb, Ids, Arsb, Ctsa, Glb1, Galns, Neu1

Subsystem: Chondroitin sulfate degradation